pichia (ISCB-Academy/ISCB-Academy-Tutorial-Community-Modelling): Citrate cycle (TCA cycle)
Organism: an organism or community that the file does not name
16 reactions and 21 genes.

- H2O + Fumarate -> L-Malate in the cytoplasm. fumarase (EC 4.2.1.2), encoded by PICST_85745 or PICST_74587.
- NADP+ + Isocitrate -> CO2 + NADPH + 2-Oxoglutarate in the cytoplasm. isocitrate dehydrogenase (NADP+) (EC 1.1.1.42), encoded by PICST_43870.
- ATP + Bicarbonate + Pyruvate -> H+ + ADP + Phosphate + Oxaloacetate in the cytoplasm. Pyruvate carboxylase (EC 6.4.1.1), encoded by PICST_90975.
- Ubiquinone-6 + FADH2 -> Ubiquinol-6 + FAD in the mitochondrion. Succinate Dehydrogenase (Ubiquinone) Mitochondrial (EC 1.3.5.1), encoded by PICST_66251 and PICST_50416 and PICST_35527 and PICST_90476.
- Ubiquinone-6 + Succinate <-> Ubiquinol-6 + Fumarate in the mitochondrion. Succinate Dehydrogenase (Ubiquinone) Mitochondrial (EC 1.3.5.1), encoded by PICST_66251 and PICST_50416 and PICST_35527 and PICST_90476.
- H2O + Fumarate -> L-Malate in the mitochondrion. Fumarase, mitochondrial (EC 4.2.1.2), encoded by PICST_85745 or PICST_74587.
- NAD+ + L-Malate <-> H+ + NADH + Oxaloacetate in the mitochondrion. Malate dehydrogenase, mitochondrial (EC 1.1.1.37), encoded by PICST_40132 or PICST_66451 or PICST_78343.
- H2O + Acetyl-CoA + Oxaloacetate -> H+ + CoA + Citrate in the mitochondrion. Citrate Synthetase (EC 2.3.3.1), encoded by PICST_85554.
- Citrate <-> Isocitrate in the mitochondrion. Aconitate Hydratase (EC 4.2.1.3), encoded by PICST_85181 or PICST_90724.
- Isocitrate + NADP+ -> CO2 + 2-Oxoglutarate + NADPH in the mitochondrion. isocitrate dehydrogenase (NADP+) Mitochondrial (EC 1.1.1.42), encoded by PICST_43870 or PICST_72104.
- CoA + 2-Oxoglutarate + NAD+ -> CO2 + Succinyl-CoA + NADH in the mitochondrion. 2-Oxoglutarate Dehydrogenase (Mitochondrial) (EC 1.2.4.2, 2.3.1.61, 1.8.1.4), encoded by PICST_79721 and PICST_68927 and PICST_69303.
- ATP + CoA + Succinate <-> ADP + Phosphate + Succinyl-CoA in the mitochondrion. Succinate-CoA ligase (ATP-forming), mitochondrial (EC 6.2.1.4), encoded by PICST_69303 and PICST_66961.
- CoA + Succinate + GTP <-> Phosphate + Succinyl-CoA + GDP in the mitochondrion. Succinate-CoA ligase (GDP-forming), mitochondrial (EC 6.2.1.4), encoded by PICST_69303 and PICST_66961.
- Isocitrate + NAD+ -> CO2 + 2-Oxoglutarate + NADH in the mitochondrion. Isocitrate dehydrogenase (NAD+), mitochondrial (EC 1.1.1.41), encoded by PICST_42313 or PICST_91057.
- NAD+ + L-Malate -> CO2 + Pyruvate + NADH in the mitochondrion. malic enzyme (NAD), mitochondrial (EC 1.1.1.38, 1.1.1.39), encoded by PICST_40132 or PICST_66451 or PICST_78343.
- FAD + Succinate <-> FADH2 + Fumarate in the mitochondrion. Succinate Dehydrogenase (Flavoprotein) Mitochondrial (EC 1.3.99.1), encoded by PICST_66251 and PICST_50416 and PICST_35527 and PICST_90476.

Genes: PICST_85181, PICST_90724, PICST_85554, PICST_85745, PICST_74587, PICST_43870, PICST_72104, PICST_42313, PICST_91057, PICST_40132, PICST_66451, PICST_78343, PICST_79721, PICST_68927, PICST_69303, PICST_90975, PICST_66251, PICST_50416, PICST_35527, PICST_90476, PICST_66961